One subsystem of AGORA2 Escherichia coli KTE16, a genome-scale metabolic model of Escherichia coli KTE16, version 2.01: 28 reactions and 17 genes.

- 2-Octaprenyl-3-methyl-6-methoxy-1,4-benzoquinone + NADPH + O2 -> H2O + NADP+ + 2-Octaprenyl-3-methyl-5-hydroxy-6-methoxy-1,4-benzoquinone in the cytosol. oxidoreductase (EC 1.14.13.-), encoded by 1169335.3.1347_16.peg. MetaNetX MNXR60025.
- S-Adenosyl-L-methionine + 2-Octaprenyl-3-methyl-5-hydroxy-6-methoxy-1,4-benzoquinone <-> S-Adenosyl-L-homocysteine + Ubiquinone-8 in the cytosol. 3-demethylubiquinone-9 3-o-methyltransferase (EC 2.1.1.64), encoded by 1169335.3.3104_11.peg or 1169335.3.3104_11.peg. MetaNetX MNXR85363.
- S-Adenosyl-L-homocysteine + Menaquinol 7 + NADP+ -> 2-Demethylmenaquinone 7 + S-Adenosyl-L-methionine + NADPH in the cytosol. S-adenosylmethione,2-demthylmenaquinone methyltransferase (menaquinone 7), no gene assigned. MetaNetX MNXR93929.
- 2-Demethylmenaquinone 7 + CO2 + NADH + Diphosphate -> 1,4-Dihydroxy-2-naphthoate + all-trans-Heptaprenyl diphosphate + NAD+ in the cytosol. 1,4-dihydroxy-2-naphthoate polyprenyltransferase (EC 2.5.1.74), no gene assigned. MetaNetX MNXR79883.
- 1,4-Dihydroxy-2-naphthoate + all-trans-Octaprenyl diphosphate -> 2-Demethylmenaquinone 8 + CO2 + H+ + Diphosphate in the cytosol. 1,4-dihydroxy-2-naphthoate octaprenyltransferase, encoded by 1169335.3.78.peg.
- 2-Demethylmenaquinone 8 + S-Adenosyl-L-methionine <-> S-Adenosyl-L-homocysteine + H+ + Menaquinone 8 in the cytosol. S-adenosylmethione:2-demthylmenaquinone methyltransferase (menaquinone 8), encoded by 1169335.3.5074.peg. MetaNetX MNXR68360.
- 1,4-Dihydroxy-2-naphthoate + H+ + all-trans-Octaprenyl diphosphate -> 2-Demethylmenaquinol 8 + CO2 + Diphosphate in the cytosol. 1,4-dihydroxy-2-naphthoate octaprenyltransferase (EC 2.5.1.74), no gene assigned. MetaNetX MNXR55224.
- 2-Demethylmenaquinol 8 + S-Adenosyl-L-methionine -> S-Adenosyl-L-homocysteine + H+ + Menaquinol 8 in the cytosol. S-adenosylmethione:2-demthylmenaquinole methyltransferase (menaquinone 8) (EC 2.1.1.163), no gene assigned. MetaNetX MNXR710.
- 2-Octaprenyl-3-methyl-5-hydroxy-6-methoxy-1,4-benzoquinol + S-Adenosyl-L-methionine -> S-Adenosyl-L-homocysteine + H+ + Ubiquinol-8 in the cytosol. 3-Dimethylubiquinonol 3-methyltransferase (EC 2.1.1.64), no gene assigned. MetaNetX MNXR1632.
- 2-Octaprenyl-6-hydroxyphenol + S-Adenosyl-L-methionine -> 2-Octaprenyl-6-methoxyphenol + S-Adenosyl-L-homocysteine + H+ in the cytosol. 2-octaprenyl-6-hydroxyphenol methylase (EC 2.1.1.222, 2.1.1.64), encoded by 1169335.3.3104_11.peg or 1169335.3.3104_11.peg. MetaNetX MNXR3953.
- 2-Octaprenyl-6-methoxyphenol + O2 -> 2-Octaprenyl-6-methoxy-1,4-benzoquinone + H2O in the cytosol. 2-octaprenyl-6-methoxyphenol hydroxylase (EC 1.14.13.-), encoded by 1169335.3.3899.peg. MetaNetX MNXR80794.
- 2-Octaprenyl-6-methoxyphenol + 2 ATP + 3 H2O + NAD+ -> 2-Octaprenyl-6-methoxy-1,4-benzoquinol + 2 ADP + 3 H+ + NADH + 2 phosphate in the cytosol. 2-octaprenyl-6-methoxyphenol hydroxylase (anaerobic) (EC 1.14.13.-), no gene assigned.
- 2-Octaprenyl-6-methoxy-1,4-benzoquinol + S-Adenosyl-L-methionine -> 2-Octaprenyl-3-methyl-6-methoxy- 1,4-benzoquinol + S-Adenosyl-L-homocysteine + H+ in the cytosol. 2-Octaprenyl-6-methoxy-benzoquinol methylase (EC 2.1.1.201), no gene assigned. MetaNetX MNXR69584.
- 2-Octaprenyl-3-methyl-6-methoxy- 1,4-benzoquinol + 2 ATP + 3 H2O + NAD+ -> 2-Octaprenyl-3-methyl-5-hydroxy-6-methoxy-1,4-benzoquinol + 2 ADP + 3 H+ + NADH + 2 phosphate in the cytosol. 2-Octaprenyl-3-methyl-6-methoxy-1,4-benzoquinol hydroxylase (anaerobic) (EC 1.14.13.-), no gene assigned. MetaNetX MNXR69587.
- chorismate -> 4-hydroxybenzoate + Pyruvate in the cytosol. Chorismate pyruvate lyase (EC 4.1.3.40), encoded by 1169335.3.201_1.peg. MetaNetX MNXR1161.
- 4-hydroxybenzoate + all-trans-Octaprenyl diphosphate -> 3-Octaprenyl-4-hydroxybenzoate + Diphosphate in the cytosol. Hydroxybenzoate octaprenyltransferase (EC 2.5.1.39), encoded by 1169335.3.202_4.peg. MetaNetX MNXR55621.
- 3-Octaprenyl-4-hydroxybenzoate + H+ -> 2-Octaprenylphenol + CO2 in the cytosol. Octaprenyl-hydroxybenzoate decarboxylase (EC 4.1.1.-), encoded by 1169335.3.5082_6.peg. MetaNetX MNXR3978.
- 2-Octaprenylphenol + H+ + NADPH + O2 -> 2-Octaprenyl-6-hydroxyphenol + H2O + NADP+ in the cytosol. R04987 (EC 1.14.13.-), encoded by 1169335.3.3898.peg. MetaNetX MNXR15867.
- 2-Octaprenylphenol + 2 ATP + 3 H2O + NAD+ -> 2-Octaprenyl-6-hydroxyphenol + 2 ADP + 3 H+ + NADH + 2 phosphate in the cytosol. 2-Octaprenylphenol hydroxylase (anaerobic), no gene assigned. MetaNetX MNXR3981.
- 2-Oxoglutarate + H+ + Isochorismate <-> 2-Succinyl-6-hydroxy-2,4-cyclohexadiene-1-carboxylate + CO2 + Pyruvate in the cytosol. 2 succinyl 6 hydroxy 2 4 cyclohexadiene 1 carboxylate synthase (EC 4.2.99.20, 2.2.1.9), no gene assigned. MetaNetX MNXR27537.
- 2-Succinyl-6-hydroxy-2,4-cyclohexadiene-1-carboxylate -> H2O + o-Succinylbenzoate in the cytosol. O-succinylbenzoate-CoA synthase (EC 4.2.1.-), encoded by 1169335.3.3136.peg. MetaNetX MNXR4945.
- ATP + CoA + o-Succinylbenzoate -> AMP + Diphosphate + O-Succinylbenzoyl-CoA in the cytosol. o-succinylbenzoate-CoA ligase (EC 6.2.1.26), encoded by 1169335.3.3135.peg. MetaNetX MNXR4944.
- H+ + O-Succinylbenzoyl-CoA -> 1,4-Dihydroxy-2-naphthoyl-CoA + H2O in the cytosol. 1,4-dihydroxy-2-naphthoyl-CoA synthase, encoded by WCY_RS09090.
- 1,4-Dihydroxy-2-naphthoyl-CoA + H2O -> CoA + 1,4-Dihydroxy-2-naphthoate + H+ in the cytosol. 1,4-dihydroxy-2-naphthoyl-CoA hydrolase, encoded by 1169335.3.2411.peg.
- O-Succinylbenzoyl-CoA -> CoA + 1,4-Dihydroxy-2-naphthoate in the cytosol. naphthoate synthase (EC 4.1.3.36), encoded by 1169335.3.3137.peg. MetaNetX MNXR3857.
- chorismate <-> Isochorismate in the cytosol. isochorismate synthase (EC 5.4.99.6), encoded by 1169335.3.3140.peg. MetaNetX MNXR3070.
- 2-Oxoglutarate + H+ + Isochorismate -> 2-Succinyl-5-enolpyruvyl-6-hydroxy-3-cyclohexene-1-carboxylate + CO2 in the cytosol. 2-succinyl-5-enolpyruvyl-6-hydroxy-3-cyclohexene-1-carboxylic-acid synthase (EC 2.2.1.9), encoded by 1169335.3.3139.peg. MetaNetX MNXR57284.
- 2-Succinyl-5-enolpyruvyl-6-hydroxy-3-cyclohexene-1-carboxylate -> 2-Succinyl-6-hydroxy-2,4-cyclohexadiene-1-carboxylate + Pyruvate in the cytosol. 2-succinyl-6-hydroxy-2,4-cyclohexadiene-1-carboxylate synthase (EC 4.2.99.20), encoded by 1169335.3.3138.peg. MetaNetX MNXR57288.

Subsystem: Ubiquinone and other terpenoid-quinone biosynthesis